A KEGG organism pathway
Organism: Cedecea neteri M006 (Prokaryotes > Bacteria > Enterobacteria > Cedecea)
Derived from the reference map by orthology, which does not show that the pathway is active here.

Reaction sequence 1:
1. L-Glutamate => L-Glutamyl-tRNA(Glu). tRNA(Glu) + L-Glutamate + ATP <=> L-Glutamyl-tRNA(Glu) + Diphosphate + AMP (R05578, EC 6.1.1.17). Catalysed by glutamyl-tRNA synthetase: gltX (LH23_22235).
2. L-Glutamyl-tRNA(Glu) => (S)-4-Amino-5-oxopentanoate. L-Glutamyl-tRNA(Glu) + NADPH + H+ <=> (S)-4-Amino-5-oxopentanoate + tRNA(Glu) + NADP+ (R04109, EC 1.2.1.70). Catalysed by glutamyl-tRNA reductase: hemA (LH23_18625).
3. (S)-4-Amino-5-oxopentanoate => 5-Aminolevulinate. 5-Aminolevulinate <=> (S)-4-Amino-5-oxopentanoate (R02272, EC 5.4.3.8). Catalysed by glutamate-1-semialdehyde 2,1-aminomutase: LH23_09210.
4. 5-Aminolevulinate => Porphobilinogen. 2 5-Aminolevulinate <=> Porphobilinogen + 2 H2O (R00036, EC 4.2.1.24). Catalysed by porphobilinogen synthase: LH23_06260.
5. Porphobilinogen => Hydroxymethylbilane. 4 Porphobilinogen + H2O <=> Hydroxymethylbilane + 4 Ammonia (R00084, EC 2.5.1.61). Catalysed by hydroxymethylbilane synthase: hemC (LH23_06105).
6. Hydroxymethylbilane => Uroporphyrinogen III. Hydroxymethylbilane <=> Uroporphyrinogen III + H2O (R03165, EC 4.2.1.75). Catalysed by uroporphyrinogen-III synthase: hemD (LH23_06100).
7. Uroporphyrinogen III => Coproporphyrinogen III. Uroporphyrinogen III <=> Coproporphyrinogen III + 4 CO2 (R03197, EC 4.1.1.37). Catalysed by uroporphyrinogen decarboxylase: hemE (LH23_06475).
8. Coproporphyrinogen III => Protoporphyrinogen IX. Coproporphyrinogen III + Oxygen <=> Protoporphyrinogen IX + 2 CO2 + 2 H2O (R03220, EC 1.3.3.3). Catalysed by coproporphyrinogen III oxidase: LH23_22380. Alternatively: Coproporphyrinogen III + 2 S-Adenosyl-L-methionine <=> Protoporphyrinogen IX + 2 CO2 + 2 L-Methionine + 2 5'-Deoxyadenosine (R06895, EC 1.3.98.3). Catalysed by oxygen-independent coproporphyrinogen III oxidase: LH23_05415, LH23_07570.
9. Protoporphyrinogen IX => Protoporphyrin. Protoporphyrinogen IX + 3 Quinone <=> Protoporphyrin + 3 Hydroquinone (R09489, EC 1.3.5.3). Catalysed by menaquinone-dependent protoporphyrinogen oxidase: hemG (LH23_06305).
10. Protoporphyrin => Heme. Protoporphyrin + Fe2+ <=> Heme + 2 H+ (R00310, EC 4.98.1.1). Catalysed by protoporphyrin/coproporphyrin ferrochelatase: LH23_22730.

Reaction sequence 2:
1. L-Glutamyl-tRNA(Glu) => (S)-4-Amino-5-oxopentanoate. Reaction R04109 (hemA), as in step 2 of reaction sequence 1.
2. (S)-4-Amino-5-oxopentanoate => 5-Aminolevulinate. Reaction R02272 (LH23_09210), as in step 3 of reaction sequence 1.
3. 5-Aminolevulinate => Porphobilinogen. Reaction R00036 (LH23_06260), as in step 4 of reaction sequence 1.
4. Porphobilinogen => Hydroxymethylbilane. Reaction R00084 (hemC), as in step 5 of reaction sequence 1.
5. Hydroxymethylbilane => Uroporphyrinogen III. Reaction R03165 (hemD), as in step 6 of reaction sequence 1.
6. Uroporphyrinogen III => Precorrin 2. 2 S-Adenosyl-L-methionine + Uroporphyrinogen III <=> 2 S-Adenosyl-L-homocysteine + Precorrin 2 (R03194, EC 2.1.1.107). Catalysed by uroporphyrin-III C-methyltransferase / precorrin-2 dehydrogenase / sirohydrochlorin ferrochelatase: cysG (LH23_03675); uroporphyrin-III C-methyltransferase: LH23_06095.
7. Precorrin 2 => Sirohydrochlorin. Precorrin 2 + NAD+ <=> Sirohydrochlorin + NADH + H+ (R03947, EC 1.3.1.76). Catalysed by uroporphyrin-III C-methyltransferase / precorrin-2 dehydrogenase / sirohydrochlorin ferrochelatase: cysG.
8. Sirohydrochlorin => Siroheme. Siroheme + 2 H+ <=> Fe2+ + Sirohydrochlorin (R02864, EC 4.99.1.4). Catalysed by uroporphyrin-III C-methyltransferase / precorrin-2 dehydrogenase / sirohydrochlorin ferrochelatase: cysG.

Further reactions:
* Cob(II)yrinate a,c diamide => Adenosyl cobyrinate a,c diamide. 2 ATP + 2 Cob(II)yrinate a,c diamide + [Reduced NADPH---hemoprotein reductase] <=> 2 Triphosphate + 2 Adenosyl cobyrinate a,c diamide + [Oxidized NADPH---hemoprotein reductase] (R12184, EC 2.5.1.17). Catalysed by cob(I)alamin adenosyltransferase: LH23_18175.
* Coproporphyrin III => Fe-coproporphyrin III. Fe-coproporphyrin III + 2 H+ <=> Coproporphyrin III + Fe2+ (R11329, EC 4.99.1.9). Catalysed by protoporphyrin/coproporphyrin ferrochelatase: LH23_22730.
* Cob(I)yrinate a,c diamide => Adenosyl cobyrinate a,c diamide. Cob(I)yrinate a,c diamide + ATP <=> Adenosyl cobyrinate a,c diamide + Triphosphate (R05220, EC 2.5.1.17). Catalysed by cob(I)alamin adenosyltransferase: LH23_18175.
* Uroporphyrinogen I => Coproporphyrinogen I. Uroporphyrinogen I <=> Coproporphyrinogen I + 4 CO2 (R04972, EC 4.1.1.37). Catalysed by uroporphyrinogen decarboxylase: hemE.
* Fe2+ => Fe3+. Oxygen + 4 Fe2+ + 4 H+ <=> 4 Fe3+ + 2 H2O (R00078, EC 1.16.3.1). Catalysed by bacterioferritin: LH23_03505.
* Heme => Heme O. Heme + H2O + trans,trans-Farnesyl diphosphate <=> Heme O + Diphosphate (R07411, EC 2.5.1.141). Catalysed by heme o synthase: LH23_10220.
* Cob(I)alamin => Cobamide coenzyme. ATP + Cob(I)alamin <=> Triphosphate + Cobamide coenzyme (R01492, EC 2.5.1.17). Catalysed by cob(I)alamin adenosyltransferase: LH23_18175.
* Cobinamide => Adenosyl cobinamide. ATP + Cobinamide <=> Triphosphate + Adenosyl cobinamide (R07268, EC 2.5.1.17). Catalysed by cob(I)alamin adenosyltransferase: LH23_18175.

Name of this pathway: Porphyrin metabolism - Cedecea neteri M006
KEGG pathway cem00860
Class: Metabolism > Metabolism of cofactors and vitamins

Porphyrins are a group of chemical compounds with the backbone ring structure consisting of four linked pyrrole units. Metal complexes of porphyrins, as well as those of corrinoids with the one-carbon shorter ring structure, play important biological roles. They include iron-containing heme, magnesium-containing chlorophyll, nickel-containing coenzyme F430 and cobalt-containing cobamide (such as vitamin B12 coenzyme) as shown in this map.

Modules complete in this genome:
* Heme biosynthesis, plants and bacteria, glutamate => heme (M00121)
* Siroheme biosynthesis, glutamyl-tRNA => siroheme (M00846)
